Nucleotide interconversion in Escherichia coli PA9
Subsystem of AGORA2 Escherichia coli PA9, a genome-scale metabolic model of Escherichia coli PA9, version 2.01. It holds 77 reactions and 47 genes.

reaction | equation | compartment | EC | gene rule | PMID
23PDE2: 2,3-Cyclic UMP 3-nucleotidohydrolase | 2,3-cyclic UMP(1-) + H2O → 3-UMP(2-) + H+ | cytosol | 3.1.4.16 | ECPA9_RS00595 | -
23PDE4: 2,3-Cyclic CMP 3-nucleotidohydrolase | 2,3-Cyclic CMP + H2O → 3-cmp + H+ | cytosol | 3.1.4.16 | ECPA9_RS00595 | -
23PDE7: 2,3-Cyclic AMP 3-nucleotidohydrolase | 2,3-Cyclic AMP + H2O → 3-AMP(2-) + H+ | cytosol | 3.1.4.16 | ECPA9_RS00595 | -
23PDE9: 2,3-Cyclic GMP 3-nucleotidohydrolase | 2,3-Cyclic GMP + H2O → 3-GMP + H+ | cytosol | 3.1.4.16 | ECPA9_RS00595 | -
ADK1: Adenylate Kinase | AMP + ATP ⇌ 2 ADP | cytosol | 2.7.4.3 | 1005493.3.662_17.peg | -
ADK2: adenylate kinase (Inorganic triphosphate) | AMP + triphosphate(5-) ⇌ ADP + Diphosphate | cytosol | 2.7.4.3 | ECPA9_RS22000 | -
ADK3: Adentylate Kinase (GTP) | AMP + GTP ⇌ ADP + GDP | cytosol | 2.7.4.10, 2.7.4.4 | 1005493.3.662_17.peg | -
ADNCYC: Adenylate Cyclase | ATP → 3,5-cyclic AMP(1-) + Diphosphate | cytosol | 4.6.1.1 | (ECPA9_RS02665 or ECPA9_RS06570) or (ECPA9_RS06570 or ECPA9_RS02665) | -
ADPRDP: ADPribose Diphosphatase | ADPribose + H2O → AMP + 2 H+ + alpha-D-Ribose 5-phosphate | cytosol | 3.6.1.13 | ECPA9_RS06630 | -
AMPN: AMP nucleosidase | AMP + H2O → Adenine + alpha-D-Ribose 5-phosphate | cytosol | 3.2.2.4 | ECPA9_RS12285 | -
ADD: adenine deaminase | Adenine + H2O + H+ → Hypoxanthine + Ammonium | cytosol | 3.5.4.2 | ECPA9_RS03330 | -
HXAND: hypoxanthine dehydrogenase | H2O + Hypoxanthine + NAD+ → H+ + NADH + Xanthine | cytosol | 1.17.1.4 | ECPA9_RS22965 or ECPA9_RS07480 or ECPA9_RS07475 or ECPA9_RS07470 | -
PUNP7: Purine-Nucleoside Phosphorylase (Xanthosine) | phosphate + xanthosine ⇌ alpha-D-Ribose 1-phosphate + Xanthine | cytosol | 2.4.2.-, 2.4.2.1 | ECPA9_RS24540 | -
PUNP1: Purine-Nucleoside Phosphorylase (Adenosine) | Adenosine + phosphate ⇌ Adenine + alpha-D-Ribose 1-phosphate | cytosol | 2.4.2.1 | ECPA9_RS24540 | -
AP4AH: Ap4A hydrolase | P(1),P(4)-bis(5-adenosyl) tetraphosphate(4-) + H2O → 2 ADP + 2 H+ | cytosol | 3.6.1.41 | ECPA9_RS24215 | -
BPNT: 3, 5-Bisphosphate Nucleotidase | H2O + adenosine 3,5-bismonophosphate(4-) → AMP + phosphate | cytosol | 3.1.3.7, 3.1.3.97 | ECPA9_RS00590 | -
CYTDK1: ATPcytidine 5-Phosphotransferase | ATP + Cytidine → ADP + CMP + H+ | cytosol | 2.7.1.213, 2.7.1.48 | ECPA9_RS11855 | -
CYTDK2: cytidine kinase (GTP) | Cytidine + GTP → CMP + GDP + H+ | cytosol | 2.7.1.213, 2.7.1.48 | ECPA9_RS11855 | -
CYTK1: Cytidylate Kinase (CMP) | ATP + CMP ⇌ ADP + CDP | cytosol | 2.7.4.14, 2.7.4.25 | ECPA9_RS19770 | -
ADK5: adenylate kinase (CTP) | AMP + CTP ⇌ ADP + CDP | cytosol | - | 1005493.3.662_17.peg | -
NDPK3: Nucleoside-Diphosphate Kinase (ATP:CDP) | ATP + CDP ⇌ ADP + CTP | cytosol | 2.7.4.6 | ECPA9_RS09070 | -
DCTPD2: dCTP deaminase | CTP + H2O + H+ → Ammonium + UTP | cytosol | 3.5.4.13 | ECPA9_RS11860 | -
CTPS1: CTP Synthase (NH3) | ATP + Ammonium + UTP → ADP + CTP + 2 H+ + phosphate | cytosol | 6.3.4.2 | ECPA9_RS07940 | -
RNTR3: ribonucleoside-triphosphate reductase (CTP) | CTP + Reduced thioredoxin → dCTP + H2O + Oxidized thioredoxin | cytosol | 1.17.4.2 | ECPA9_RS00485 | -
ADK8: adenylate kinase (dCTP) | AMP + dCTP ⇌ ADP + dCDP | cytosol | - | 1005493.3.662_17.peg | -
CYTK2: Cytidylate Kinase (dCMP) | ATP + dCMP ⇌ ADP + dCDP | cytosol | 2.7.4.13, 2.7.4.14, 2.7.4.25 | ECPA9_RS19770 | -
NDPK7: Nucleoside-Diphosphate Kinase (ATP:dCDP) | ATP + dCDP ⇌ ADP + dCTP | cytosol | 2.7.4.6 | ECPA9_RS09070 | -
DCTPD: dCTP deaminase | dCTP + H2O + H+ → dUTP + Ammonium | cytosol | 3.5.4.13 | ECPA9_RS11860 | -
ADK11: adenylate kinase (dUTP) | AMP + dUTP ⇌ ADP + dUDP | cytosol | - | 1005493.3.662_17.peg | -
NDPK6: Nucleoside-Diphosphate Kinase (ATP:dUDP) | ATP + dUDP ⇌ ADP + dUTP | cytosol | 2.7.4.6 | ECPA9_RS09070 | -
CYTDK4: UTPcytidine 5-phosphotransferase | Cytidine + UTP → CMP + H+ + UDP | cytosol | 2.7.1.48 | ECPA9_RS11855 | -
NDPK2: Nucleoside-Diphosphate Kinase (ATP:UDP) | ATP + UDP ⇌ ADP + UTP | cytosol | 2.7.4.6 | 1005493.3.3402_16.peg | -
RNTR4: ribonucleoside-triphosphate reductase (UTP) | Reduced thioredoxin + UTP → dUTP + H2O + Oxidized thioredoxin | cytosol | 1.17.4.2 | ECPA9_RS00485 | -
UTPATPT: Uridine triphosphate:AMP phosphotransferase | AMP + UTP ⇌ ADP + UDP | cytosol | 2.7.4.10 | 1005493.3.662_17.peg | -
RNDR3: Ribonucleoside-Diphosphate Reductase (CDP) | CDP + Reduced thioredoxin → dCDP + H2O + Oxidized thioredoxin | cytosol | 1.17.4.1 | ECPA9_RS10725 or (ECPA9_RS08450 and ECPA9_RS08445 and ECPA9_RS08440) or ECPA9_RS10730 | -
DGK1: Deoxyguanylate Kinase (dGMP:ATP) | ATP + dGMP ⇌ ADP + dGDP | cytosol | 2.7.4.12, 2.7.4.13, 2.7.4.8 | ECPA9_RS01150 or ECPA9_RS03620 | -
ADK9: adenylate kinase (dGTP) | AMP + dGTP ⇌ ADP + dGDP | cytosol | - | 1005493.3.662_17.peg | -
NDPK5: Nucleoside-Diphosphate Kinase (ATP:dGDP) | ATP + dGDP ⇌ ADP + dGTP | cytosol | 2.7.4.6 | ECPA9_RS09070 | -
DURIK1: Deoxyuridine Kinase (ATP:Deoxyuridine) | ATP + Deoxyuridine → ADP + dUMP + H+ | cytosol | 2.7.1.145, 2.7.1.21 | ECPA9_RS16895 | -
TMDS: Thymidylate Synthase | dUMP + 5,10-Methylenetetrahydrofolate → 7,8-Dihydrofolate + dTMP | cytosol | 2.1.1.45 | 1005493.3.3712_20.peg | -
DTMPK: DTMP Kinase | ATP + dTMP → ADP + dTDP | cytosol | 2.7.4.12, 2.7.4.13, 2.7.4.9 | ECPA9_RS18040 | -
ADK10: adenylate kinase (dTTP) | AMP + dTTP ⇌ ADP + dTDP | cytosol | - | 1005493.3.662_17.peg | -
NDPK4: Nucleoside-Diphosphate Kinase (ATP:dTDP) | ATP + dTDP ⇌ ADP + dTTP | cytosol | 2.7.4.6 | ECPA9_RS09070 | -
DURIPP: Deoxyuridine Phosphorylase | Deoxyuridine + phosphate ⇌ 2-Deoxy-D-ribose 1-phosphate + uracil | cytosol | 2.4.2.1, 2.4.2.2, 2.4.2.3, 2.4.2.4 | ECPA9_RS24540 | -
GTPDPDP: guanosine-5-triphosphate,3-diphosphate diphosphatase | Guanosine 3-diphosphate 5-triphosphate + H2O → H+ + phosphate + Guanosine 3,5-bis(diphosphate) | cytosol | 3.6.1.40 | ECPA9_RS02805 | -
PPGPPDP: guanosine-3,5-bis(diphosphate) 3-diphosphatase | H2O + Guanosine 3,5-bis(diphosphate) → GDP + Diphosphate | cytosol | 3.1.7.2 | ECPA9_RS07925 or ECPA9_RS03610 | -
INSH: Inosine hydrolase | H2O + Inosine → Hypoxanthine + D-ribose | cytosol | 3.2.2.8 | ECPA9_RS11040 or ECPA9_RS24325 | -
NDPK1: Nucleoside-Diphosphate Kinase (ATP:GDP) | ATP + GDP ⇌ ADP + GTP | cytosol | 2.7.4.6 | ECPA9_RS09070 | -
NTD6: 5-Nucleotidase (dAMP) | dAMP(2-) + H2O → 2-deoxyadenosine + phosphate | cytosol | 3.1.3.5, 3.1.3.89 | ECPA9_RS21970 | -
DADA: Deoxyadenosine Deaminase | 2-deoxyadenosine + H2O + H+ → Deoxyinosine + Ammonium | cytosol | 3.5.4.4 | ECPA9_RS14540 | -
NTD7: 5-Nucleotidase (AMP) | AMP + H2O → Adenosine + phosphate | cytosol | 3.1.3.5 | ECPA9_RS21970 | -
NTD8: 5-Nucleotidase (dGMP) | dGMP + H2O → Deoxyguanosine + phosphate | cytosol | 3.1.3.5, 3.1.3.89 | ECPA9_RS21970 | -
RNDR1: Ribonucleoside-Diphosphate Reductase (ADP) | ADP + Reduced thioredoxin → dADP + H2O + Oxidized thioredoxin | cytosol | 1.17.4.1 | ECPA9_RS10725 or (ECPA9_RS08445 and ECPA9_RS08450 and ECPA9_RS08440) or ECPA9_RS10730 | -
ADK7: adenylate kinase (dATP) | AMP + dATP ⇌ ADP + dADP | cytosol | - | 1005493.3.662_17.peg | -
GK2: guanylate kinase (GMPdATP) | dATP + GMP ⇌ dADP + GDP | cytosol | 2.7.4.8 | ECPA9_RS01150 or ECPA9_RS03620 | -
NDPK8: Nucleoside-Diphosphate Kinase (ATP:dADP) | ATP + dADP ⇌ ADP + dATP | cytosol | 2.7.4.6 | ECPA9_RS09070 | -
r0345: ATP:AMP Phosphotransferase Ec:2.7.4.11 | ATP + dAMP(2-) ⇌ ADP + dADP | cytosol | 2.7.4.11 | ECPA9_RS22000 | -
RNDR2: Ribonucleoside-Diphosphate Reductase (GDP) | GDP + Reduced thioredoxin → dGDP + H2O + Oxidized thioredoxin | cytosol | 1.17.4.1 | ECPA9_RS10725 or (ECPA9_RS08450 and ECPA9_RS08445 and ECPA9_RS08440) or ECPA9_RS10730 | -
RNDR4: Ribonucleoside-Diphosphate Reductase (UDP) | Reduced thioredoxin + UDP → dUDP + H2O + Oxidized thioredoxin | cytosol | 1.17.4.1 | ECPA9_RS10725 or (ECPA9_RS08440 and ECPA9_RS08445 and ECPA9_RS08450) or ECPA9_RS10730 | -
RNTR1: ribonucleoside-triphosphate reductase (ATP) | ATP + Reduced thioredoxin → dATP + H2O + Oxidized thioredoxin | cytosol | 1.17.4.2 | ECPA9_RS00485 | -
RNTR2: ribonucleoside-triphosphate reductase (GTP) | GTP + Reduced thioredoxin → dGTP + H2O + Oxidized thioredoxin | cytosol | 1.17.4.2 | ECPA9_RS00485 | -
SADT: Sulfate Adenylyltransferase | ATP + H+ + sulfate → 5-adenylyl sulfate(2-) + Diphosphate | cytosol | 2.7.7.4 | 1005493.3.3627_9.peg or 1005493.3.3628_10.peg | -
ADSK: Adenylyl-Sulfate Kinase | 5-adenylyl sulfate(2-) + ATP → ADP + H+ + Phosphoadenosine phosphosulfate | cytosol | 2.7.1.25 | 1005493.3.3626.peg | -
TMDK1: Thymidine Kinase (ATP:Thymidine) | ATP + Thymidine → ADP + dTMP + H+ | cytosol | 2.7.1.145, 2.7.1.21 | ECPA9_RS16895 | -
UMPK: UMP Kinase | ATP + UMP ⇌ ADP + UDP | cytosol | 2.7.4.14, 2.7.4.22, 2.7.4.4 | - | -
ADSS: Adenylosuccinate Synthase | L-aspartate + GTP + IMP → N6-(1,2-Dicarboxyethyl)-AMP + GDP + 2 H+ + phosphate | cytosol | 6.3.4.4 | 1005493.3.5222.peg | -
CYTDK3: ITPcytidine 5-phosphotransferase | Cytidine + ITP(3-) → CMP + H+ + IDP(3-) | cytosol | 2.7.4.14 | ECPA9_RS19770 | -
NDPK9: Nucleoside-Diphosphate Kinase (ATP:IDP) | ATP + IDP(3-) ⇌ ADP + ITP(3-) | cytosol | 2.7.4.6 | ECPA9_RS09070 | -
GK1: Guanylate Kinase (GMP:ATP) | ATP + GMP ⇌ ADP + GDP | cytosol | 2.7.4.8 | ECPA9_RS03620 or ECPA9_RS01150 | -
GMPR: GMP Reductase | GMP + 2 H+ + NADPH → IMP + NADP+ + Ammonium | cytosol | 1.7.1.7 | 1005493.3.237.peg | -
IMPD: IMP Dehydrogenase | H2O + IMP + NAD+ → H+ + NADH + Xanthosine 5-phosphate | cytosol | 1.1.1.205 | 1005493.3.3390_19.peg | -
GMPS2: GMP Synthase | ATP + L-glutamine + H2O + Xanthosine 5-phosphate → AMP + L-glutamate + GMP + 2 H+ + Diphosphate | cytosol | 6.3.5.2 | 1005493.3.3391_17.peg | -
NTD9: 5-Nucleotidase (GMP) | GMP + H2O → Guanosine + phosphate | cytosol | 3.1.3.5 | ECPA9_RS21970 | -
GNNUC: Guanosine ribohydrolase | Guanosine + H2O → Guanine + D-ribose | cytosol | 3.2.2.1 | ECPA9_RS24325 or ECPA9_RS11040 | -
GSNK: guanosine kinase | ATP + Guanosine → ADP + GMP + H+ | cytosol | 2.7.1.73 | ECPA9_RS21985 | -
NTD10: 5-Nucleotidase (XMP) | H2O + Xanthosine 5-phosphate → phosphate + xanthosine | cytosol | 3.1.3.5 | ECPA9_RS21970 | -
XTSNH: Xanthosine hydrolase | H2O + xanthosine → D-ribose + Xanthine | cytosol | 3.2.2.8 | ECPA9_RS11040 or ECPA9_RS24325 | -

Genes: ECPA9_RS00595, ECPA9_RS03330, 1005493.3.662_17.peg, ECPA9_RS22000, ECPA9_RS02665, ECPA9_RS06570, ECPA9_RS06630, 1005493.3.3626.peg, 1005493.3.5222.peg, ECPA9_RS12285, ECPA9_RS24215, ECPA9_RS00590, ECPA9_RS07940, ECPA9_RS11855, ECPA9_RS19770, ECPA9_RS14540, ECPA9_RS11860, ECPA9_RS01150, ECPA9_RS03620, ECPA9_RS18040, ECPA9_RS16895, ECPA9_RS24540, 1005493.3.237.peg, 1005493.3.3391_17.peg, ECPA9_RS24325, ECPA9_RS11040, ECPA9_RS21985, ECPA9_RS02805, ECPA9_RS22965, ECPA9_RS07480, ECPA9_RS07475, ECPA9_RS07470, 1005493.3.3390_19.peg, ECPA9_RS09070, 1005493.3.3402_16.peg, ECPA9_RS21970, ECPA9_RS07925, ECPA9_RS03610, ECPA9_RS10725, ECPA9_RS08445, ECPA9_RS08450, ECPA9_RS08440, ECPA9_RS10730, ECPA9_RS00485, 1005493.3.3627_9.peg, 1005493.3.3628_10.peg, 1005493.3.3712_20.peg